Folate biosynthesis in an organism or community that the file does not name
Subsystem of iPneu (maureencarey/paradigm), a genome-scale metabolic model of an organism or community that the file does not name. It holds 3 reactions.
The model file names no subsystems; reactions are grouped by the subsystem or pathway that their identifiers have in BiGG, VMH, KEGG or MetaCyc, so a group may be only a fragment of its pathway.

1. Dihydrofolate:NAD+ oxidoreductase, EC 1.5.1.3
   Folate + H+ + NADH -> 7,8-Dihydrofolate + NAD+  (cytoplasm)

2. 5,6,7,8-Tetrahydrofolate:NAD+ oxidoreductase, EC 1.5.1.3
   Folate + 2 H+ + 2 NADH -> 2 NAD+ + 5,6,7,8-Tetrahydrofolate  (cytoplasm)

3. 5,6,7,8-Tetrahydrofolate:NADP+ oxidoreductase, EC 1.5.1.3
   Folate + 2 H+ + 2 NADPH -> 2 NADP+ + 5,6,7,8-Tetrahydrofolate  (cytoplasm)